Vitamin B6 metabolism in Caenorhabditis elegans
Subsystem of iCEL1314 (mxl6w94/C.elegans-longevity-simulation), a genome-scale metabolic model of Caenorhabditis elegans. It holds 7 reactions and 2 genes.
The model file names no subsystems; reactions are grouped by the subsystem or pathway that their identifiers have in BiGG, VMH, KEGG or MetaCyc, so a group may be only a fragment of its pathway.

1. ATP:pyridoxamine 5-phosphotransferase, EC 2.7.1.35
   Pyridoxamine + ATP => Pyridoxamine 5'-phosphate + ADP + H+  (cytosol)
   Genes: pdxk-1

2. Pyridoxamine-5-phosphate:oxygen oxidoreductase (deaminating), EC 1.4.3.5
   O2 + H2O + Pyridoxamine 5'-phosphate => Pyridoxal 5'-phosphate + Hydrogen peroxide + Ammonium  (cytosol)
   Genes: F57B9.1

3. ATP:pyridoxine 5-phosphotransferase, EC 2.7.1.35
   Pyridoxine + ATP => Pyridoxine 5'-phosphate + ADP + H+  (cytosol)
   Genes: pdxk-1

4. Pyridoxine 5-phosphate:oxygen oxidoreductase, EC 1.4.3.5
   O2 + Pyridoxine 5'-phosphate => Pyridoxal 5'-phosphate + Hydrogen peroxide  (cytosol)
   Genes: F57B9.1

5. Pyridoxine:oxygen oxidoreductase (deaminating), EC 1.4.3.5
   Pyridoxine + O2 => Pyridoxal + Hydrogen peroxide  (cytosol)
   Genes: F57B9.1

6. ATP:pyridoxal 5-phosphotransferase, EC 2.7.1.35
   Pyridoxal + ATP => H+ + Pyridoxal 5'-phosphate + ADP  (cytosol)
   Genes: pdxk-1

7. Pyridoxamine:oxygen oxidoreductase (deaminating), EC 1.4.3.5
   O2 + H2O + Pyridoxamine => Hydrogen peroxide + Pyridoxal + Ammonium  (cytosol)
   Genes: F57B9.1